One subsystem of Lactobacillus plantarum strain RI-147 (Tjmoutinho/Lactobacillus), a genome-scale metabolic model of Lactiplantibacillus plantarum: 5 reactions and 5 genes.
The model file names no subsystems; reactions are grouped by the subsystem or pathway that their identifiers have in BiGG, VMH, KEGG or MetaCyc, so a group may be only a fragment of its pathway.

1. L-cysteinylglycine dipeptidase, EC 3.4.11.1, 3.4.11.2, 3.4.11.23
   H2O + Cys-Gly ⇌ Glycine + L-Cysteine  (cytosol)
   Genes: 1590_._379_._peg_._1027 or 1590_._379_._peg_._1235

2. gamma-L-Glutamyl-L-cysteine:glycine ligase (ADP-forming), EC 6.3.2.3
   ATP + Glycine + gamma-Glutamylcysteine → ADP + Phosphate + GSH + H+  (cytosol)
   Genes: 1590_._379_._peg_._2575

3. Glutathione:hydrogen-peroxide oxidoreductase, EC 1.11.1.9
   H2O2 + 2 GSH → 2 H2O + Oxidized glutathione  (cytosol)
   Genes: 1590_._379_._peg_._729 or 1590_._379_._peg_._729

4. Thiosulfate:thiol sulfurtransferase, EC 2.8.1.3
   2 GSH + H2S2O3 ⇌ H+ + Sulfite + Oxidized glutathione + H2S  (cytosol)
   Genes: 1590_._379_._peg_._2149

5. L-Glutamate:L-cysteine gamma-ligase (ADP-forming), EC 6.3.2.2
   ATP + L-Glutamate + L-Cysteine → ADP + Phosphate + H+ + gamma-Glutamylcysteine  (cytosol)
   Genes: 1590_._379_._peg_._2575

Subsystem: Glutathione metabolism